A KEGG organism pathway
Organism: Nicotiana attenuata (coyote tobacco) (Eukaryotes > Plants > Eudicots > Nightshade family) (part 13 of 14)
Genes are placed on KEGG's reference pathway by orthology. The organism may not use every step.

Further reactions
- Imidazole-4-acetaldehyde <=> Imidazole-4-acetate. Imidazole-4-acetaldehyde + NAD+ + H2O <=> Imidazole-4-acetate + NADH + H+ (R04065, EC 1.2.1.3). Catalysed by aldehyde dehydrogenase (NAD+): 109226769, 109227124, 109235412, 109240285, 109242120; aldehyde dehydrogenase family 7 member A1: 109212832.
- 5alpha-Pregnane-3,20-dione <=> Progesterone. 5alpha-Pregnane-3,20-dione + NADP+ <=> Progesterone + NADPH + H+ (R02208, EC 1.3.1.22). Catalysed by 3-oxo-5-alpha-steroid 4-dehydrogenase 3 / polyprenol reductase: 109210501.
- Arachidonate <=> Phosphatidylcholine. Phosphatidylcholine + H2O <=> 1-Acyl-sn-glycero-3-phosphocholine + Arachidonate (R01317, EC 3.1.1.4). Catalysed by secretory phospholipase A2: 109216011; TAG lipase / steryl ester hydrolase / phospholipase A2 / LPA acyltransferase: 109213454, 109243821.
- Nicotinamide-beta-riboside <=> Nicotinamide D-ribonucleotide. Nicotinamide D-ribonucleotide + H2O <=> Nicotinamide-beta-riboside + Orthophosphate (R02323, EC 3.1.3.5, 3.1.3.-). Catalysed by 5'/3'-nucleotidase: 109207220, 109211432, 109212736, 109225645; pyrimidine and pyridine-specific 5'-nucleotidase: 109212793.
- Nicotinamide D-ribonucleotide <=> NAD+. NAD+ + H2O <=> AMP + Nicotinamide D-ribonucleotide (R00103, EC 3.6.1.22, 3.6.1.9). Catalysed by ectonucleotide pyrophosphatase/phosphodiesterase family member 1/3: 109228496, 109228497; NAD+ diphosphatase: 109205930.
- Nicotinamide D-ribonucleotide <=> NAD+. ATP + Nicotinamide D-ribonucleotide <=> Diphosphate + NAD+ (R00137, EC 2.7.7.1, 2.7.7.18). Catalysed by nicotinamide mononucleotide adenylyltransferase: 109229027.
- Deoxycytidine <=> Deoxyuridine. Deoxycytidine + H2O <=> Deoxyuridine + Ammonia (R02485, EC 3.5.4.5). Catalysed by cytidine deaminase: 109227059.
- Deoxyuridine <=> dUMP. ATP + Deoxyuridine <=> ADP + dUMP (R02099, EC 2.7.1.21). Catalysed by thymidine kinase: 109230772, 109235745.
- Deoxyuridine <=> dUMP. dUMP + H2O <=> Deoxyuridine + Orthophosphate (R02102, EC 3.1.3.5, 3.1.3.89). Catalysed by 5'/3'-nucleotidase: 109207220, 109211432, 109212736, 109225645; 5'-deoxynucleotidase: 109220177, 109235284.
- Cinnamaldehyde <=> Cinnamoyl-CoA. Cinnamaldehyde + CoA + NADP+ <=> Cinnamoyl-CoA + NADPH + H+ (R02506, EC 1.2.1.44). Catalysed by cinnamoyl-CoA reductase: 109218000, 109223865.
- Cinnamoyl-CoA <=> trans-Cinnamate. ATP + trans-Cinnamate + CoA <=> AMP + Diphosphate + Cinnamoyl-CoA (R02255, EC 6.2.1.12). Catalysed by 4-coumarate--CoA ligase: 109208317, 109212257, 109214977, 109217669, 109218815, 109223896, 109224352, 109227440, 109235730, 109242104, 109242233.
- (R)-S-Lactoylglutathione <=> Methylglyoxal. (R)-S-Lactoylglutathione <=> Glutathione + Methylglyoxal (R02530, EC 4.4.1.5). Catalysed by lactoylglutathione lyase: 109209668, 109210210, 109212259, 109225620, 109245014.
- Prostaglandin F2alpha <=> Prostaglandin E2. Prostaglandin F2alpha + NADP+ <=> Prostaglandin E2 + NADPH + H+ (R02581, EC 1.1.1.184, 1.1.1.189). Catalysed by carbonyl reductase 1: 109210588, 109228161, 109239914, 109241815.
- Prostaglandin E2 <=> Prostaglandin H2. Prostaglandin H2 <=> Prostaglandin E2 (R02265, EC 5.3.99.3). Catalysed by microsomal prostaglandin-E synthase 2: 109238891; cytosolic prostaglandin-E synthase: 109215351, 109218185.
- N-Trimethyl-2-aminoethylphosphonate <=> CMP-N-trimethyl-2-aminoethylphosphonate. CTP + N-Trimethyl-2-aminoethylphosphonate <=> Diphosphate + CMP-N-trimethyl-2-aminoethylphosphonate (R02590, EC 2.7.7.15). Catalysed by choline-phosphate cytidylyltransferase: 109212676, 109213109.
- beta-D-Fructose 2,6-bisphosphate <=> beta-D-Fructose 6-phosphate. beta-D-Fructose 2,6-bisphosphate + H2O <=> beta-D-Fructose 6-phosphate + Orthophosphate (R02731, EC 3.1.3.46). Catalysed by 6-phosphofructo-2-kinase / fructose-2,6-biphosphatase 3: 109214101, 109230007.
- beta-D-Fructose 6-phosphate <=> alpha-D-Glucose 6-phosphate. alpha-D-Glucose 6-phosphate <=> beta-D-Fructose 6-phosphate (R02740, EC 5.3.1.9). Catalysed by glucose-6-phosphate isomerase: 109227287, 109232391.
- 2-Deoxy-D-ribose 5-phosphate <=> Deoxyribose. 2-Deoxy-D-ribose 5-phosphate + ADP <=> Deoxyribose + ATP (R02750, EC 2.7.1.15). Catalysed by ribokinase: 109228841.
- 3-Oxoacyl-[acyl-carrier protein] <=> (3R)-3-Hydroxyacyl-[acyl-carrier protein]. (3R)-3-Hydroxyacyl-[acyl-carrier protein] + NADP+ <=> 3-Oxoacyl-[acyl-carrier protein] + NADPH + H+ (R02767, EC 1.1.1.100). Catalysed by 3-oxoacyl-[acyl-carrier protein] reductase: 109213722, 109218902, 109220201, 109226906, 109239195.
- (3R)-3-Hydroxyacyl-[acyl-carrier protein] <=> trans-2,3-Dehydroacyl-[acyl-carrier protein]. (3R)-3-Hydroxyacyl-[acyl-carrier protein] <=> trans-2,3-Dehydroacyl-[acyl-carrier protein] + H2O (R10208, EC 4.2.1.59). Catalysed by 3-hydroxyacyl-[acyl-carrier-protein] dehydratase: 109213289, 109229058.
- UDPMurNAc(oyl-L-Ala-D-gamma-Glu-L-Lys-D-Ala-D-Ala) <=> MurAc(oyl-L-Ala-D-gamma-Glu-L-Lys-D-Ala-D-Ala)-diphospho-undecaprenol. UDPMurNAc(oyl-L-Ala-D-gamma-Glu-L-Lys-D-Ala-D-Ala) + di-trans,poly-cis-Undecaprenyl phosphate <=> UMP + MurAc(oyl-L-Ala-D-gamma-Glu-L-Lys-D-Ala-D-Ala)-diphospho-undecaprenol (R05629, EC 2.7.8.13). Catalysed by phospho-N-acetylmuramoyl-pentapeptide-transferase: 109208431.
- MurAc(oyl-L-Ala-D-gamma-Glu-L-Lys-D-Ala-D-Ala)-diphospho-undecaprenol <=> Undecaprenyl-diphospho-N-acetylmuramoyl-(N-acetylglucosamine)-L-alanyl-gamma-D-glutamyl-L-lysyl-D-alanyl-D-alanine. MurAc(oyl-L-Ala-D-gamma-Glu-L-Lys-D-Ala-D-Ala)-diphospho-undecaprenol + UDP-N-acetyl-alpha-D-glucosamine <=> Undecaprenyl-diphospho-N-acetylmuramoyl-(N-acetylglucosamine)-L-alanyl-gamma-D-glutamyl-L-lysyl-D-alanyl-D-alanine + UDP (R05662, EC 2.4.1.227). Catalysed by UDP-N-acetylglucosamine--N-acetylmuramyl-(pentapeptide) pyrophosphoryl-undecaprenol N-acetylglucosamine transferase: 109214322.
- XTP <=> Xanthosine 5'-phosphate. XTP + H2O <=> Xanthosine 5'-phosphate + Diphosphate (R02720, EC 3.6.1.66). Catalysed by XTP/dITP diphosphohydrolase: 109239419.
- Tropine <=> Tropinone. Tropine + NADP+ <=> Tropinone + NADPH + H+ (R02832, EC 1.1.1.206). Catalysed by tropinone reductase I: 109207232, 109210892, 109210943, 109212643, 109214162, 109220571, 109221238, 109222305, 109228945, 109230582, 109244019.
- Pantetheine <=> Pantetheine 4'-phosphate. ATP + Pantetheine <=> ADP + Pantetheine 4'-phosphate (R02971, EC 2.7.1.33). Catalysed by type II pantothenate kinase: 109220429, 109223170.
- Leukotriene B4 <=> Leukotriene A4. Leukotriene A4 + H2O <=> Leukotriene B4 (R03057, EC 3.3.2.6). Catalysed by leukotriene-A4 hydrolase: 109228848, 109238181, 109238182.
- 3-Mercaptolactate <=> Mercaptopyruvate. 3-Mercaptolactate + NAD+ <=> Mercaptopyruvate + NADH + H+ (R03104, EC 1.1.1.27). Catalysed by L-lactate dehydrogenase: 109216926, 109232867.
- Kaempferol <=> Dihydrokaempferol. Dihydrokaempferol + 2-Oxoglutarate + Oxygen <=> Kaempferol + Succinate + CO2 + H2O (R03126, EC 1.14.20.6). Catalysed by flavonol synthase: 109237082.
- O-Acetyl-L-homoserine <=> L-Cystathionine. O-Acetyl-L-homoserine + L-Cysteine <=> L-Cystathionine + Acetate (R03217, EC 2.5.1.48). Catalysed by cystathionine gamma-synthase: 109211558, 109213315, 109230850.
- 4-Trimethylammoniobutanal <=> 4-Trimethylammoniobutanoate. 4-Trimethylammoniobutanal + NAD+ + H2O <=> 4-Trimethylammoniobutanoate + NADH + H+ (R03283, EC 1.2.1.3). Catalysed by aldehyde dehydrogenase (NAD+): 109226769, 109227124, 109235412, 109240285, 109242120; aldehyde dehydrogenase family 7 member A1: 109212832.
- (R)-3-(4-Hydroxyphenyl)lactate <=> 3-(4-Hydroxyphenyl)pyruvate. (R)-3-(4-Hydroxyphenyl)lactate + NAD+ <=> 3-(4-Hydroxyphenyl)pyruvate + NADH + H+ (R03337, EC 1.1.1.237). Catalysed by hydroxyphenylpyruvate reductase: 109224021.
- (R)-3-(4-Hydroxyphenyl)lactate <=> 3-(4-Hydroxyphenyl)pyruvate. (R)-3-(4-Hydroxyphenyl)lactate + NADP+ <=> 3-(4-Hydroxyphenyl)pyruvate + NADPH + H+ (R03339, EC 1.1.1.237). Catalysed by hydroxyphenylpyruvate reductase: 109224021.
- (R)-3-(3,4-Dihydroxyphenyl)lactate <=> 3-(3,4-Dihydroxyphenyl)pyruvate. (R)-3-(3,4-Dihydroxyphenyl)lactate + NAD+ <=> 3-(3,4-Dihydroxyphenyl)pyruvate + NADH + H+ (R03373, EC 1.1.1.237). Catalysed by hydroxyphenylpyruvate reductase: 109224021.
- 1D-myo-Inositol 3,4,5,6-tetrakisphosphate <=> 1D-myo-Inositol 1,3,4,5,6-pentakisphosphate. ATP + 1D-myo-Inositol 3,4,5,6-tetrakisphosphate <=> ADP + 1D-myo-Inositol 1,3,4,5,6-pentakisphosphate (R03479, EC 2.7.1.134). Catalysed by inositol-1,3,4-trisphosphate 5/6-kinase / inositol-tetrakisphosphate 1-kinase: 109213048, 109215967, 109219793, 109220392, 109239463, 109242156.
- 2-Hydroxyglutarate <=> 2-Oxoglutarate. 2-Hydroxyglutarate + FAD <=> 2-Oxoglutarate + FADH2 (R03534, EC 1.1.99.2). Catalysed by 2-hydroxyglutarate dehydrogenase: 109238833.
- 3'-AMP <=> Adenosine. 3'-AMP + H2O <=> Adenosine + Orthophosphate (R01562, EC 3.1.3.6). Catalysed by 5'/3'-nucleotidase: 109207220, 109211432, 109212736, 109225645.
- 3'-UMP <=> Uridine. 3'-UMP + H2O <=> Uridine + Orthophosphate (R01877, EC 3.1.3.6). Catalysed by 5'/3'-nucleotidase: 109207220, 109211432, 109212736, 109225645.
- Cyanate <=> Carbamate. Cyanate + H+ + HCO3- <=> CO2 + Carbamate (R03546, EC 4.2.1.104). Catalysed by cyanate lyase: 109245060.
- Carbamate <=> Carbamoyl phosphate. ATP + Carbamate <=> ADP + Carbamoyl phosphate (R01395, EC 6.3.5.5). Catalysed by carbamoyl-phosphate synthase large subunit: 109208895, 109234345; carbamoyl-phosphate synthase small subunit: 109211295.
- L-Selenocysteine <=> L-Alanine + Hydrogen selenide. L-Selenocysteine + Reduced acceptor <=> Hydrogen selenide + L-Alanine + Acceptor (R03599, EC 4.4.1.16). Catalysed by cysteine desulfurase / selenocysteine lyase: 109214375.
- (9Z,11E)-(13S)-13-Hydroperoxyoctadeca-9,11-dienoic acid <=> Linoleate. Linoleate + Oxygen <=> (9Z,11E)-(13S)-13-Hydroperoxyoctadeca-9,11-dienoic acid (R03626, EC 1.13.11.12). Catalysed by lipoxygenase: 109219413, 109220494, 109234024, 109234465.
- Linoleate <=> Phosphatidylcholine. Phosphatidylcholine + H2O <=> 1-Acyl-sn-glycero-3-phosphocholine + Linoleate (R07064, EC 3.1.1.4). Catalysed by secretory phospholipase A2: 109216011; TAG lipase / steryl ester hydrolase / phospholipase A2 / LPA acyltransferase: 109213454, 109243821.
- Glutaminyl-tRNA <=> L-Glutamine. ATP + L-Glutamine + tRNA(Gln) <=> AMP + Diphosphate + Glutaminyl-tRNA (R03652, EC 6.1.1.18). Catalysed by glutaminyl-tRNA synthetase: 109235237.
- Aminoacetone <=> Methylglyoxal. Aminoacetone + H2O + Oxygen <=> Methylglyoxal + Ammonia + Hydrogen peroxide (R02529, EC 1.4.3.21). Catalysed by primary-amine oxidase: 109209051, 109215305, 109222198, 109234075, 109235307, 109235577, 109243253.
- Phylloquinone <=> Phylloquinol. Phylloquinone + NADH + H+ <=> Phylloquinol + NAD+ (R03816, EC 1.6.5.2). Catalysed by NAD(P)H dehydrogenase (quinone): 109210645, 109215208, 109217454, 109218422, 109228814, 109229313, 109230970, 109240249.
- Tryparedoxin <=> Tryparedoxin disulfide. 2'-Deoxyribonucleoside diphosphate + Tryparedoxin disulfide + H2O <=> Ribonucleoside diphosphate + Tryparedoxin (R08363, EC 1.17.4.1). Catalysed by ribonucleoside-diphosphate reductase subunit M1: 109238566, 109242226; ribonucleoside-diphosphate reductase subunit M2: 109208108.
- Protein lysine <=> Protein N6-methyl-L-lysine. Protein lysine + S-Adenosyl-L-methionine <=> Protein N6-methyl-L-lysine + S-Adenosyl-L-homocysteine (R03875, EC 2.1.1.354, 2.1.1.355, 2.1.1.356, 2.1.1.357, 2.1.1.368, 2.1.1.369, 2.1.1.60). Catalysed by [histone H3]-lysine9 N-trimethyltransferase EHMT: 109211485, 109218116, 109227163, 109236863; [histone H3]-lysine4/36 N-trimethyltransferase SMYD: 109227137; [histone H3]-lysine27 N-trimethyltransferase EZH2: 109225973; [histone H3]-lysine36 N-dimethyltransferase SETMAR: 109223294; calmodulin-lysine N-methyltransferase: 109207155; [histone H3]-lysine4 N-trimethyltransferase ATXR3: 109228458; [histone H3]-lysine9 N-dimethyltransferase: 109207938, 109242162; [histone H3]-lysine27 N-methyltransferase: 109214519, 109218226.
- Protein N6-methyl-L-lysine <=> Protein N6,N6-dimethyl-L-lysine. S-Adenosyl-L-methionine + Protein N6-methyl-L-lysine <=> S-Adenosyl-L-homocysteine + Protein N6,N6-dimethyl-L-lysine (R04866, EC 2.1.1.354, 2.1.1.355, 2.1.1.356, 2.1.1.357, 2.1.1.368, 2.1.1.60). Catalysed by [histone H3]-lysine9 N-trimethyltransferase EHMT: 109211485, 109218116, 109227163, 109236863; [histone H3]-lysine4/36 N-trimethyltransferase SMYD: 109227137; [histone H3]-lysine27 N-trimethyltransferase EZH2: 109225973; [histone H3]-lysine36 N-dimethyltransferase SETMAR: 109223294; calmodulin-lysine N-methyltransferase: 109207155; [histone H3]-lysine4 N-trimethyltransferase ATXR3: 109228458; [histone H3]-lysine9 N-dimethyltransferase: 109207938, 109242162.
- Protein N6,N6-dimethyl-L-lysine <=> Protein N6,N6,N6-trimethyl-L-lysine. S-Adenosyl-L-methionine + Protein N6,N6-dimethyl-L-lysine <=> S-Adenosyl-L-homocysteine + Protein N6,N6,N6-trimethyl-L-lysine (R04867, EC 2.1.1.354, 2.1.1.355, 2.1.1.356, 2.1.1.60). Catalysed by [histone H3]-lysine9 N-trimethyltransferase EHMT: 109211485, 109218116, 109227163, 109236863; [histone H3]-lysine4/36 N-trimethyltransferase SMYD: 109227137; [histone H3]-lysine27 N-trimethyltransferase EZH2: 109225973; calmodulin-lysine N-methyltransferase: 109207155; [histone H3]-lysine4 N-trimethyltransferase ATXR3: 109228458.
- Glutaminyl-tRNA <=> L-Glutamyl-tRNA(Gln). Glutaminyl-tRNA + L-Glutamate + Orthophosphate + ADP <=> L-Glutamyl-tRNA(Gln) + L-Glutamine + ATP + H2O (R03905, EC 6.3.5.7). Catalysed by aspartyl-tRNA(Asn)/glutamyl-tRNA(Gln) amidotransferase subunit A: 109215678; aspartyl-tRNA(Asn)/glutamyl-tRNA(Gln) amidotransferase subunit B: 109232401; aspartyl-tRNA(Asn)/glutamyl-tRNA(Gln) amidotransferase subunit C: 109205200, 109241481.
- 1,4-beta-D-Xylan <=> UDP-D-xylose. UDP-D-xylose + 1,4-beta-D-Xylan <=> UDP + 1,4-beta-D-Xylan (R03928, EC 2.4.2.24). Catalysed by 1,4-beta-D-xylan synthase: 109221788.
- 3'-CMP <=> Cytidine. 3'-CMP + H2O <=> Cytidine + Orthophosphate (R02370, EC 3.1.3.6). Catalysed by 5'/3'-nucleotidase: 109207220, 109211432, 109212736, 109225645.
- 3-Hydroxyisovaleryl-CoA <=> 3-Methylcrotonyl-CoA. 3-Hydroxyisovaleryl-CoA <=> 3-Methylcrotonyl-CoA + H2O (R04137, EC 4.2.1.17). Catalysed by enoyl-CoA hydratase: 109210931.
- Globoside <=> alpha-D-Galactosyl-(1->4)-beta-D-galactosyl-(1->4)-beta-D-glucosyl-(1<->1)-ceramide. alpha-D-Galactosyl-(1->4)-beta-D-galactosyl-(1->4)-beta-D-glucosyl-(1<->1)-ceramide + N-Acetyl-D-galactosamine <=> Globoside + H2O (R04184, EC 3.2.1.52). Catalysed by hexosaminidase: 109225343, 109239392, 109239838.
- alpha-D-Galactosyl-(1->4)-beta-D-galactosyl-(1->4)-beta-D-glucosyl-(1<->1)-ceramide <=> Lactosylceramide. alpha-D-Galactosyl-(1->4)-beta-D-galactosyl-(1->4)-beta-D-glucosyl-(1<->1)-ceramide + H2O <=> D-Galactose + Lactosylceramide (R03618, EC 3.2.1.22). Catalysed by alpha-galactosidase: 109210862, 109211580, 109216005, 109243492.
- (2S,3S)-3-Hydroxy-2-methylbutanoyl-CoA <=> 2-Methylbut-2-enoyl-CoA. (2S,3S)-3-Hydroxy-2-methylbutanoyl-CoA <=> 2-Methylbut-2-enoyl-CoA + H2O (R04204, EC 4.2.1.17). Catalysed by enoyl-CoA hydratase: 109210931.
- 2-Methylbut-2-enoyl-CoA <=> (S)-2-Methylbutanoyl-CoA. (S)-2-Methylbutanoyl-CoA + Acceptor <=> 2-Methylbut-2-enoyl-CoA + Reduced acceptor (R03172, EC 1.3.8.7). Catalysed by acyl-CoA dehydrogenase: 109217351.
- 2-Aminoethylphosphonate <=> CMP-2-aminoethylphosphonate. CTP + 2-Aminoethylphosphonate <=> Diphosphate + CMP-2-aminoethylphosphonate (R04247, EC 2.7.7.14). Catalysed by ethanolamine-phosphate cytidylyltransferase: 109217385, 109225525, 109233429.
- CMP-2-aminoethylphosphonate <=> Diacylglyceryl-2-aminoethylphosphonate. CMP-2-aminoethylphosphonate + 1,2-Diacyl-sn-glycerol <=> CMP + Diacylglyceryl-2-aminoethylphosphonate (R04920, EC 2.7.8.1). Catalysed by ethanolaminephosphotransferase: 109212839.
- O-1-Alk-1-enyl-2-acyl-sn-glycero-3-phosphoethanolamine <=> 1-Alkenyl-2-acylglycerol. O-1-Alk-1-enyl-2-acyl-sn-glycero-3-phosphoethanolamine + H2O <=> 1-Alkenyl-2-acylglycerol + Ethanolamine phosphate (R07381, EC 3.1.4.3). Catalysed by phospholipase C: 109208250, 109223595, 109228967, 109236679.
- O-1-Alk-1-enyl-2-acyl-sn-glycero-3-phosphoethanolamine <=> 1-Alkenyl-2-acylglycerol. O-1-Alk-1-enyl-2-acyl-sn-glycero-3-phosphoethanolamine + CMP <=> 1-Alkenyl-2-acylglycerol + CDP-ethanolamine (R07384, EC 2.7.8.1). Catalysed by ethanolaminephosphotransferase: 109212839.
- O-1-Alk-1-enyl-2-acyl-sn-glycero-3-phosphoethanolamine <=> 2-Acyl-1-(1-alkenyl)-sn-glycero-3-phosphate. O-1-Alk-1-enyl-2-acyl-sn-glycero-3-phosphoethanolamine + H2O <=> 2-Acyl-1-(1-alkenyl)-sn-glycero-3-phosphate + Ethanolamine (R07385, EC 3.1.4.4). Catalysed by phospholipase D1/2: 109209259, 109210666, 109212585, 109213199, 109216179, 109221980, 109223848, 109224813, 109229116, 109237610, 109238075, 109238503, 109239118, 109239126, 109239764, 109242364; phospholipase D3/4: 109234036.
- Phosphatidylinositol-3,4,5-trisphosphate <=> 1-Phosphatidyl-D-myo-inositol 4,5-bisphosphate. Phosphatidylinositol-3,4,5-trisphosphate + H2O <=> 1-Phosphatidyl-D-myo-inositol 4,5-bisphosphate + Orthophosphate (R04513, EC 3.1.3.67). Catalysed by phosphatidylinositol-3,4,5-trisphosphate 3-phosphatase and dual-specificity protein phosphatase PTEN: 109237718, 109240686, 109242311.
- D-Galactosyl-N-acetyl-D-galactosaminyl-(N-acetylneuraminyl)-D-galactosyl-D-glucosylceramide <=> N-Acetyl-D-galactosaminyl-(N-acetylneuraminyl)-D-galactosyl-D-glucosylceramide. D-Galactosyl-N-acetyl-D-galactosaminyl-(N-acetylneuraminyl)-D-galactosyl-D-glucosylceramide + H2O <=> N-Acetyl-D-galactosaminyl-(N-acetylneuraminyl)-D-galactosyl-D-glucosylceramide + D-Galactose (R04633, EC 3.2.1.23). Catalysed by beta-galactosidase: 109209704.
- N-Acetyl-D-galactosaminyl-(N-acetylneuraminyl)-D-galactosyl-D-glucosylceramide <=> GM3. N-Acetyl-D-galactosaminyl-(N-acetylneuraminyl)-D-galactosyl-D-glucosylceramide + H2O <=> GM3 + N-Acetyl-D-galactosamine (R04586, EC 3.2.1.52). Catalysed by hexosaminidase: 109225343, 109239392, 109239838.
- 5-Hydroxyindoleacetaldehyde <=> 5-Hydroxyindoleacetate. 5-Hydroxyindoleacetaldehyde + NAD+ + H2O <=> 5-Hydroxyindoleacetate + H+ + NADH (R04903, EC 1.2.1.3). Catalysed by aldehyde dehydrogenase (NAD+): 109226769, 109227124, 109235412, 109240285, 109242120; aldehyde dehydrogenase family 7 member A1: 109212832.
- 5-Hydroxykynurenamine <=> 5-Hydroxykynurenine. 5-Hydroxykynurenamine + CO2 <=> 5-Hydroxykynurenine (R04909, EC 4.1.1.28). Catalysed by aromatic-L-amino-acid/L-tryptophan decarboxylase: 109207292, 109241436.
- L-Selenocysteine <=> L-Selenocystathionine. O-Phosphorylhomoserine + L-Selenocysteine <=> L-Selenocystathionine + Orthophosphate (R04944, EC 2.5.1.48). Catalysed by cystathionine gamma-synthase: 109211558, 109213315, 109230850.
- L-Selenocystathionine <=> Selenohomocysteine. L-Selenocystathionine + H2O <=> Selenohomocysteine + Ammonia + Pyruvate (R04941, EC 4.4.1.13). Catalysed by cysteine-S-conjugate beta-lyase: 109218926, 109239251.
- Selenohomocysteine <=> L-Selenomethionine. Selenohomocysteine + 5-Methyltetrahydropteroyltri-L-glutamate <=> L-Selenomethionine + Tetrahydropteroyltri-L-glutamate (R09365, EC 2.1.1.14). Catalysed by 5-methyltetrahydropteroyltriglutamate--homocysteine methyltransferase: 109213532, 109220679, 109238602, 109238895.
- L-Selenomethionine <=> Methaneselenol. L-Selenomethionine + H2O <=> Methaneselenol + Ammonia + 2-Oxobutanoate (R04770, EC 4.4.1.11). Catalysed by methionine-gamma-lyase: 109219429, 109244641.
- L-Selenomethionine <=> Se-Methylselenomethionine. S-Adenosyl-L-methionine + L-Selenomethionine <=> S-Adenosyl-L-homocysteine + Se-Methylselenomethionine (R04772, EC 2.1.1.12). Catalysed by methionine S-methyltransferase: 109242132.
- L-Selenomethionine <=> Selenomethionyl-tRNA(Met). ATP + L-Selenomethionine + tRNA(Met) <=> AMP + Diphosphate + Selenomethionyl-tRNA(Met) (R04773, EC 6.1.1.10). Catalysed by methionyl-tRNA synthetase: 109225569, 109231072, 109234253.
- L-Selenocysteine <=> L-Selenocystathionine. O-Succinyl-L-homoserine + L-Selenocysteine <=> L-Selenocystathionine + Succinate (R04946, EC 2.5.1.48). Catalysed by cystathionine gamma-synthase: 109211558, 109213315, 109230850.
- GA1 <=> GA2. GA1 + H2O <=> GA2 + D-Galactose (R05112, EC 3.2.1.23). Catalysed by beta-galactosidase: 109209704.
- GA2 <=> Lactosylceramide. GA2 + H2O <=> Lactosylceramide + N-Acetyl-D-galactosamine (R03492, EC 3.2.1.52). Catalysed by hexosaminidase: 109225343, 109239392, 109239838.
- Guanosine 3'-phosphate <=> Guanosine. Guanosine 3'-phosphate + H2O <=> Guanosine + Orthophosphate (R02148, EC 3.1.3.6). Catalysed by 5'/3'-nucleotidase: 109207220, 109211432, 109212736, 109225645.
- trans-3-Chloroacrylic acid <=> trans-3-Chloroallyl aldehyde. trans-3-Chloroallyl aldehyde + H2O <=> trans-3-Chloroacrylic acid + 2 H+ (R05237, EC 1.2.1.3). Catalysed by aldehyde dehydrogenase (NAD+): 109226769, 109227124, 109235412, 109240285, 109242120.
- trans-3-Chloroallyl aldehyde <=> trans-3-Chloro-2-propene-1-ol. trans-3-Chloro-2-propene-1-ol + NAD+ <=> trans-3-Chloroallyl aldehyde + NADH + H+ (R05233, EC 1.1.1.1). Catalysed by alcohol dehydrogenase: 109212619, 109237070; S-(hydroxymethyl)glutathione dehydrogenase / alcohol dehydrogenase: 109208045, 109208714, 109235455, 109244125.
- cis-3-Chloroacrylic acid <=> cis-3-Chloroallyl aldehyde. cis-3-Chloroallyl aldehyde + H2O <=> cis-3-Chloroacrylic acid + 2 H+ (R05238, EC 1.2.1.3). Catalysed by aldehyde dehydrogenase (NAD+): 109226769, 109227124, 109235412, 109240285, 109242120.
- cis-3-Chloroallyl aldehyde <=> cis-3-Chloro-2-propene-1-ol. cis-3-Chloro-2-propene-1-ol + NAD+ <=> cis-3-Chloroallyl aldehyde + NADH + H+ (R05234, EC 1.1.1.1). Catalysed by alcohol dehydrogenase: 109212619, 109237070; S-(hydroxymethyl)glutathione dehydrogenase / alcohol dehydrogenase: 109208045, 109208714, 109235455, 109244125.
- Chloroacetic acid <=> Chloroacetaldehyde. Chloroacetaldehyde + NAD+ + H2O <=> Chloroacetic acid + NADH + H+ (R05286, EC 1.2.1.3). Catalysed by aldehyde dehydrogenase (NAD+): 109226769, 109227124, 109235412, 109240285, 109242120.
- 1-Phosphatidyl-1D-myo-inositol 3,5-bisphosphate <=> 1-Phosphatidyl-1D-myo-inositol 3-phosphate. ATP + 1-Phosphatidyl-1D-myo-inositol 3-phosphate <=> ADP + 1-Phosphatidyl-1D-myo-inositol 3,5-bisphosphate (R05802, EC 2.7.1.150). Catalysed by 1-phosphatidylinositol-3-phosphate 5-kinase: 109216399, 109223208, 109223974, 109232010, 109235169, 109243747, 109244034, 109244287.
- L-Allothreonine <=> Glycine. L-Allothreonine <=> Glycine + Acetaldehyde (R06171, EC 4.1.2.48). Catalysed by threonine aldolase: 109209265, 109209272.
- Kaempferol <=> Quercetin. Kaempferol + [Reduced NADPH---hemoprotein reductase] + Oxygen <=> Quercetin + [Oxidized NADPH---hemoprotein reductase] + H2O (R06538, EC 1.14.14.82). Catalysed by flavonoid 3'-monooxygenase: 109223789.
- (-)-Epicatechin <=> Cyanidin. (-)-Epicatechin + 2 NADP+ <=> Cyanidin + 2 NADPH + H+ (R06542, EC 1.3.1.77). Catalysed by anthocyanidin reductase: 109243327.
- Cyanidin <=> Leucocyanidin. Cyanidin + Succinate + CO2 + 2 H2O <=> Leucocyanidin + 2-Oxoglutarate + Oxygen + H+ (R05036, EC 1.14.20.4). Catalysed by anthocyanidin synthase: 109212376.
- Leucocyanidin <=> Taxifolin. Leucocyanidin + NADP+ <=> Taxifolin + NADPH + H+ (R03636, EC 1.1.1.219). Catalysed by bifunctional dihydroflavonol 4-reductase/flavanone 4-reductase: 109208181, 109232046.
- Leucocyanidin <=> Taxifolin. Leucocyanidin + 2-Oxoglutarate + Oxygen <=> Taxifolin + Succinate + CO2 + H2O (R05723, EC 1.14.20.4). Catalysed by anthocyanidin synthase: 109212376.
- 4-(1-Methyl-2-pyrrolidinyl)-3-oxobutanoate <=> Tropinone (R06733). Catalysed by ecgonone synthase: 109235450.
- 1-(1-Alkenyl)-sn-glycero-3-phosphoethanolamine <=> O-1-Alk-1-enyl-2-acyl-sn-glycero-3-phosphoethanolamine. O-1-Alk-1-enyl-2-acyl-sn-glycero-3-phosphoethanolamine + H2O <=> 1-(1-Alkenyl)-sn-glycero-3-phosphoethanolamine + Carboxylate (R07379, EC 3.1.1.4). Catalysed by secretory phospholipase A2: 109216011; TAG lipase / steryl ester hydrolase / phospholipase A2 / LPA acyltransferase: 109213454, 109243821.
- Teasterone <=> Cathasterone. Cathasterone + Oxygen + Reduced acceptor <=> Teasterone + H2O + Acceptor (R07431, EC 1.14.-.-). Catalysed by 3-epi-6-deoxocathasterone 23-monooxygenase: 109210485; 3-epi-6-deoxocathasterone 23-monooxygenase: 109231818.
- Cathasterone <=> 6-Oxocampestanol. 6-Oxocampestanol + Oxygen + NADPH <=> Cathasterone + NADP+ + H2O (R07430, EC 1.14.13.-). Catalysed by steroid 22S-hydroxylase: 109210801.
- Campestanol <=> 6-Deoxocathasterone. Campestanol + Oxygen + [Reduced NADPH---hemoprotein reductase] <=> 6-Deoxocathasterone + [Oxidized NADPH---hemoprotein reductase] + H2O (R07454, EC 1.14.14.178). Catalysed by steroid 22S-hydroxylase: 109210801; steroid 22S-hydroxylase: 109207893, 109217467, 109221822.
- Typhasterol <=> Castasterone. Typhasterol + NADPH + H+ + Oxygen <=> Castasterone + NADP+ + H2O (R07470, EC 1.14.-.-). Catalysed by typhasterol/6-deoxotyphasterol 2alpha-hydroxylase: 109234025.
- 9-cis-Retinol <=> 9-cis-Retinal. 9-cis-Retinol + NADP+ <=> 9-cis-Retinal + NADPH + H+ (R08383, EC 1.1.1.-). Catalysed by dehydrogenase/reductase SDR family member 4: 109237891, 109242865.
- Tropine <=> Littorine. Tropine + Phenyllactylglucose <=> Littorine + D-Glucose (R08432, EC 2.4.1.400). Catalysed by littorine synthase: 109241841.
- N-Acetyl-D-galactosamine <=> N-Acetyl-alpha-D-galactosamine 1-phosphate. N-Acetyl-D-galactosamine + ATP <=> N-Acetyl-alpha-D-galactosamine 1-phosphate + ADP (R08967, EC 2.7.1.157). Catalysed by N-acetylgalactosamine kinase: 109207994, 109217520.
- 7(1)-Hydroxychlorophyll a <=> Chlorophyll b. 7(1)-Hydroxychlorophyll a + NAD+ <=> Chlorophyll b + NADH + H+ (R09069, EC 1.1.1.294). Catalysed by chlorophyll(ide) b reductase: 109240921, 109243461.
- Chlorophyll b <=> Chlorophyllide b. Chlorophyllide b + Phytyl diphosphate <=> Chlorophyll b + Diphosphate (R09067, EC 2.5.1.62). Catalysed by chlorophyll/bacteriochlorophyll a synthase: 109235321.
- Chlorophyll b <=> Chlorophyllide b. Chlorophyll b + H2O <=> Chlorophyllide b + Phytol (R09068, EC 3.1.1.14). Catalysed by chlorophyllase: 109214525, 109219777, 109220450, 109239633, 109241853.
- 7(1)-Hydroxychlorophyll a <=> Chlorophyll b. 7(1)-Hydroxychlorophyll a + NADP+ <=> Chlorophyll b + NADPH + H+ (R09070, EC 1.1.1.294). Catalysed by chlorophyll(ide) b reductase: 109240921, 109243461.
- 7(1)-Hydroxychlorophyll a <=> Chlorophyll a. 7(1)-Hydroxychlorophyll a + 2 Reduced ferredoxin + 2 H+ <=> Chlorophyll a + 2 Oxidized ferredoxin + H2O (R09071, EC 1.17.7.2). Catalysed by 7-hydroxymethyl chlorophyll a reductase: 109232423.
- Links Long-chain acyl-CoA and CoA. Long-chain acyl-CoA + H2O <=> Long-chain fatty acid + CoA (R09450, EC 3.1.2.2). Catalysed by acyl-coenzyme A thioesterase 1/2/4: 109207941.
- Leukotriene C4 <=> Leukotriene D4. Leukotriene C4 + H2O <=> Leukotriene D4 + L-Glutamate (R09875, EC 3.4.19.14). Catalysed by gamma-glutamyltranspeptidase / glutathione hydrolase / leukotriene-C4 hydrolase: 109208994, 109218703.
- Linamarin <=> Acetone cyanohydrin. Linamarin + H2O <=> Acetone cyanohydrin + beta-D-Glucose (R10040, EC 3.2.1.21). Catalysed by beta-glucosidase: 109216074, 109228888, 109232441, 109238864, 109239403; beta-glucosidase: 109205647, 109211436, 109213055, 109231723, 109234023, 109235471, 109236201, 109239553, 109240178, 109240179; beta-glucosidase: 109205466, 109206440, 109206510, 109209672, 109212347, 109216742, 109216743, 109218525, 109219513, 109222485, 109225359, 109239927.
- Very-long-chain (3R)-3-hydroxyacyl-CoA <=> Very-long-chain 3-oxoacyl-CoA. Very-long-chain (3R)-3-hydroxyacyl-CoA + NADP+ <=> Very-long-chain 3-oxoacyl-CoA + NADPH + H+ (R10826, EC 1.1.1.330). Catalysed by 17beta-estradiol 17-dehydrogenase / very-long-chain 3-oxoacyl-CoA reductase: 109207128, 109233218, 109238276.
- Very-long-chain (3R)-3-hydroxyacyl-CoA <=> Very-long-chain trans-2,3-dehydroacyl-CoA. Very-long-chain (3R)-3-hydroxyacyl-CoA <=> Very-long-chain trans-2,3-dehydroacyl-CoA + H2O (R10827, EC 4.2.1.134). Catalysed by very-long-chain (3R)-3-hydroxyacyl-CoA dehydratase: 109239572, 109240388, 109240786.

Name of this pathway: Metabolic pathways - Nicotiana attenuata (coyote tobacco)
KEGG pathway nau01100
